One subsystem of bin9_IDBA_re-assembly_contigs.fa_assembly.RAST.mdl (vicru93/Community-scale-metabolic-modelling-in-AD), a genome-scale metabolic model of an organism or community that the file does not name: 32 reactions and 14 genes.
The model file names no subsystems; reactions are grouped by the subsystem or pathway that their identifiers have in BiGG, VMH, KEGG or MetaCyc, so a group may be only a fragment of its pathway.

reaction | equation | compartment | EC | gene rule | PMID
(3R)-3-Hydroxybutanoyl-[acyl-carrier-protein] hydro-lyase | (R)-3-Hydroxyoctanoyl-[acyl-carrier protein] <=> H2O + (2E)-Octenoyl-[acp] | cytosol | 4.2.1.59, 4.2.1.61, 2.3.1.85, 4.2.1.58, 2.3.1.86 | bin9_IDBA_re-assembly_contigs.fa_assembly.RAST.CDS.1125 and bin9_IDBA_re-assembly_contigs.fa_assembly.RAST.CDS.1125_mRNA | -
Octanoyl-[acyl-carrier protein]:malonyl-CoA C-acyltransferase(decarboxylating, oxoacyl- and enoyl-reducing and thioester-hydrolysing) | NADPH + H+ + (2E)-Octenoyl-[acp] => NADP + Octanoyl-ACP | cytosol | 1.3.1.10, 2.3.1.85, 1.3.1.39 | bin9_IDBA_re-assembly_contigs.fa_assembly.RAST.CDS.602 | -
Octanoyl-[acyl-carrier protein]:malonyl-[acyl-carrier-protein] C-acyltransferase (decarboxylating) | Octanoyl-ACP + Malonyl-acyl-carrierprotein- => CO2 + 3-oxodecanoyl-acp + ACP | cytosol | 2.3.1.41, 2.3.1.179, 2.3.1.85, 2.3.1.180, 2.3.1.86 | bin9_IDBA_re-assembly_contigs.fa_assembly.RAST.CDS.602 | -
(3R)-3-Hydroxydecanoyl-[acyl-carrier-protein]:NADP+ oxidoreductase | NADP + (R)-3-Hydroxydecanoyl-[acyl-carrier protein] <=> NADPH + H+ + 3-oxodecanoyl-acp | cytosol | 1.1.1.100, 2.3.1.85, 2.3.1.86 | (bin9_IDBA_re-assembly_contigs.fa_assembly.RAST.CDS.212 and bin9_IDBA_re-assembly_contigs.fa_assembly.RAST.CDS.212_mRNA) or bin9_IDBA_re-assembly_contigs.fa_assembly.RAST.CDS.602 | -
Malonyl-CoA:[acyl-carrier-protein] S-malonyltransferase | H+ + Malonyl-CoA + ACP <=> CoA + Malonyl-acyl-carrierprotein- | cytosol | 2.3.1.39, 2.3.1.85, 2.3.1.86 | bin9_IDBA_re-assembly_contigs.fa_assembly.RAST.CDS.403_mRNA and bin9_IDBA_re-assembly_contigs.fa_assembly.RAST.CDS.403 | -
butyryl-[acyl-carrier protein]:malonyl-[acyl-carrier-protein] C-acyltransferase (decarboxylating) | Butyryl-ACP + Malonyl-acyl-carrierprotein- => CO2 + 3-Oxohexanoyl-[acp] + ACP | cytosol | 2.3.1.41, 2.3.1.179, 2.3.1.85, 2.3.1.180, 2.3.1.86 | bin9_IDBA_re-assembly_contigs.fa_assembly.RAST.CDS.602 | -
(3R)-3-Hydroxyhexanoyl-[acyl-carrier-protein]:NADP+ oxidoreductase | NADP + D-3-Hydroxyhexanoyl-[acp] <=> NADPH + 3-Oxohexanoyl-[acp] | cytosol | 1.1.1.100, 2.3.1.85, 2.3.1.86 | (bin9_IDBA_re-assembly_contigs.fa_assembly.RAST.CDS.212 and bin9_IDBA_re-assembly_contigs.fa_assembly.RAST.CDS.212_mRNA) or bin9_IDBA_re-assembly_contigs.fa_assembly.RAST.CDS.602 | -
acetyl-CoA:[acyl-carrier-protein] S-acetyltransferase | Acetyl-CoA + ACP <=> CoA + Acetyl-ACP | cytosol | 2.3.1.179, 2.3.1.38, 2.3.1.85, 2.3.1.180, 2.3.1.86 | (bin9_IDBA_re-assembly_contigs.fa_assembly.RAST.CDS.403_mRNA and bin9_IDBA_re-assembly_contigs.fa_assembly.RAST.CDS.403) or bin9_IDBA_re-assembly_contigs.fa_assembly.RAST.CDS.602 | -
Acyl-[acyl-carrier-protein]:malonyl-[acyl-carrier-protein] C-acyltransferase (decarboxylating) | Malonyl-acyl-carrierprotein- + Acetyl-ACP => CO2 + Acetoacetyl-ACP + ACP | cytosol | 2.3.1.41, 2.3.1.179, 2.3.1.85, 2.3.1.180, 2.3.1.86 | bin9_IDBA_re-assembly_contigs.fa_assembly.RAST.CDS.602 | -
(3R)-3-Hydroxybutanoyl-[acyl-carrier protein]:NADP+ oxidoreductase | NADP + (R)-3-Hydroxybutanoyl-[acyl-carrier protein] <=> NADPH + Acetoacetyl-ACP | cytosol | 1.1.1.100, 2.3.1.85, 2.3.1.86 | (bin9_IDBA_re-assembly_contigs.fa_assembly.RAST.CDS.212 and bin9_IDBA_re-assembly_contigs.fa_assembly.RAST.CDS.212_mRNA) or bin9_IDBA_re-assembly_contigs.fa_assembly.RAST.CDS.602 | -
hexanoyl-[acyl-carrier protein]:malonyl-[acyl-carrier-protein] C-acyltransferase (decarboxylating) | H+ + Hexanoyl-ACP + Malonyl-acyl-carrierprotein- => CO2 + 3-oxooctanoyl-acp + ACP | cytosol | 2.3.1.41, 2.3.1.179, 2.3.1.85, 2.3.1.180, 2.3.1.86 | bin9_IDBA_re-assembly_contigs.fa_assembly.RAST.CDS.602 | -
(3R)-3-Hydroxyoctanoyl-[acyl-carrier-protein]:NADP+ oxidoreductase | NADP + (R)-3-Hydroxyoctanoyl-[acyl-carrier protein] <=> NADPH + H+ + 3-oxooctanoyl-acp | cytosol | 1.1.1.100, 2.3.1.85, 2.3.1.86 | (bin9_IDBA_re-assembly_contigs.fa_assembly.RAST.CDS.212 and bin9_IDBA_re-assembly_contigs.fa_assembly.RAST.CDS.212_mRNA) or bin9_IDBA_re-assembly_contigs.fa_assembly.RAST.CDS.602 | -
Decanoyl-[acyl-carrier protein]:malonyl-[acyl-carrier-protein] C-acyltransferase (decarboxylating) | Decanoyl-ACP + Malonyl-acyl-carrierprotein- => CO2 + 3-oxododecanoyl-acp + ACP | cytosol | 2.3.1.41, 2.3.1.179, 2.3.1.85, 2.3.1.180, 2.3.1.86 | bin9_IDBA_re-assembly_contigs.fa_assembly.RAST.CDS.602 | -
(3R)-3-Hydroxydodecanoyl-[acyl-carrier-protein]:NADP+ oxidoreductase | NADP + D-3-Hydroxydodecanoyl-[acp] <=> NADPH + 3-oxododecanoyl-acp | cytosol | 1.1.1.100, 2.3.1.85, 2.3.1.86 | (bin9_IDBA_re-assembly_contigs.fa_assembly.RAST.CDS.212 and bin9_IDBA_re-assembly_contigs.fa_assembly.RAST.CDS.212_mRNA) or bin9_IDBA_re-assembly_contigs.fa_assembly.RAST.CDS.602 | -
dodecanoyl-[acyl-carrier-protein]:malonyl-[acyl-carrier-protein] C-acyltransferase (decarboxylating) | Dodecanoyl-ACP + Malonyl-acyl-carrierprotein- => CO2 + 3-oxotetradecanoyl-acp + ACP | cytosol | 2.3.1.41, 2.3.1.179, 2.3.1.85, 2.3.1.180, 2.3.1.86 | bin9_IDBA_re-assembly_contigs.fa_assembly.RAST.CDS.602 | -
(3R)-3-Hydroxytetradecanoyl-[acyl-carrier-protein]:NADP+ oxidoreductase | NADP + HMA <=> NADPH + 3-oxotetradecanoyl-acp | cytosol | 1.1.1.100, 2.3.1.85, 2.3.1.86 | (bin9_IDBA_re-assembly_contigs.fa_assembly.RAST.CDS.212 and bin9_IDBA_re-assembly_contigs.fa_assembly.RAST.CDS.212_mRNA) or bin9_IDBA_re-assembly_contigs.fa_assembly.RAST.CDS.602 | -
Tetradecanoyl-[acyl-carrier protein]:malonyl-[acyl-carrier-protein] C-acyltransferase (decarboxylating) | Myristoyl-ACP + Malonyl-acyl-carrierprotein- => CO2 + 3-oxohexadecanoyl-acp + ACP | cytosol | 2.3.1.41, 2.3.1.179, 2.3.1.85, 2.3.1.180, 2.3.1.86 | bin9_IDBA_re-assembly_contigs.fa_assembly.RAST.CDS.602 | -
(3R)-3-Hydroxypalmitoyl-[acyl-carrier-protein]:NADP+ oxidoreductase | NADP + R-3-hydroxypalmitoyl-acyl-carrierprotein- <=> NADPH + 3-oxohexadecanoyl-acp | cytosol | 1.1.1.100, 2.3.1.85, 2.3.1.86 | (bin9_IDBA_re-assembly_contigs.fa_assembly.RAST.CDS.212 and bin9_IDBA_re-assembly_contigs.fa_assembly.RAST.CDS.212_mRNA) or bin9_IDBA_re-assembly_contigs.fa_assembly.RAST.CDS.602 | -
(3R)-3-Hydroxybutanoyl-[acyl-carrier-protein] hydro-lyase | (R)-3-Hydroxybutanoyl-[acyl-carrier protein] <=> H2O + But-2-enoyl-[acyl-carrier protein] | cytosol | 4.2.1.58 | bin9_IDBA_re-assembly_contigs.fa_assembly.RAST.CDS.1125 and bin9_IDBA_re-assembly_contigs.fa_assembly.RAST.CDS.1125_mRNA | -
Butyryl-[acyl-carrier protein]:malonyl-CoA C-acyltransferase(decarboxylating, oxoacyl- and enoyl-reducing and thioester-hydrolysing) | NADPH + 2 H+ + But-2-enoyl-[acyl-carrier protein] => NADP + Butyryl-ACP | cytosol | 1.3.1.10 | bin9_IDBA_re-assembly_contigs.fa_assembly.RAST.CDS.602 | -
(3R)-3-Hydroxypalmitoyl-[acyl-carrier-protein] hydro-lyase | HMA <=> H2O + (2E)-Tetradecenoyl-[acp] | cytosol | 4.2.1.61, 2.3.1.85, 2.3.1.86, 4.2.1.59 | bin9_IDBA_re-assembly_contigs.fa_assembly.RAST.CDS.1125 and bin9_IDBA_re-assembly_contigs.fa_assembly.RAST.CDS.1125_mRNA | -
Tetradecanoyl-[acyl-carrier protein]:malonyl-CoA C-acyltransferase(decarboxylating, oxoacyl- and enoyl-reducing and thioester-hydrolysing) | NADPH + 2 H+ + (2E)-Tetradecenoyl-[acp] => NADP + Myristoyl-ACP | cytosol | 1.3.1.10, 2.3.1.85 | bin9_IDBA_re-assembly_contigs.fa_assembly.RAST.CDS.602 | -
(3R)-3-Hydroxybutanoyl-[acyl-carrier-protein] hydro-lyase | D-3-Hydroxyhexanoyl-[acp] <=> H2O + (2E)-Hexenoyl-[acp] | cytosol | 4.2.1.58, 2.3.1.85, 2.3.1.86, 4.2.1.59 | bin9_IDBA_re-assembly_contigs.fa_assembly.RAST.CDS.1125 and bin9_IDBA_re-assembly_contigs.fa_assembly.RAST.CDS.1125_mRNA | -
Hexanoyl-[acyl-carrier protein]:oxoacyl- and enoyl-reducing and thioester-hydrolysing) | NADPH + H+ + (2E)-Hexenoyl-[acp] => NADP + Hexanoyl-ACP | cytosol | 1.3.1.10, 2.3.1.85, 1.3.1.39 | bin9_IDBA_re-assembly_contigs.fa_assembly.RAST.CDS.602 | -
Palmitate:CoA ligase (AMP-forming) | ATP + CoA + Palmitate => PPi + AMP + H+ + Palmitoyl-CoA | cytosol | 6.2.1.3 | bin9_IDBA_re-assembly_contigs.fa_assembly.RAST.CDS.1570_mRNA and bin9_IDBA_re-assembly_contigs.fa_assembly.RAST.CDS.1570 and bin9_IDBA_re-assembly_contigs.fa_assembly.RAST.CDS.213_mRNA and bin9_IDBA_re-assembly_contigs.fa_assembly.RAST.CDS.213 | -
(3R)-3-Hydroxybutanoyl-[acyl-carrier-protein] hydro-lyase | D-3-Hydroxydodecanoyl-[acp] <=> H2O + (2E)-Dodecenoyl-[acp] | cytosol | 4.2.1.60, 4.2.1.59, 4.2.1.61, 2.3.1.85, 4.2.1.58, 2.3.1.86 | bin9_IDBA_re-assembly_contigs.fa_assembly.RAST.CDS.1125 and bin9_IDBA_re-assembly_contigs.fa_assembly.RAST.CDS.1125_mRNA | -
Dodecanoyl-[acyl-carrier protein]: malonyl-CoA C-acyltransferase(decarboxylating, oxoacyl- and enoyl-reducing and thioester-hydrolysing) | NADPH + 2 H+ + (2E)-Dodecenoyl-[acp] => NADP + Dodecanoyl-ACP | cytosol | 1.3.1.10, 2.3.1.85, 2.3.1.86, 1.3.1.39 | bin9_IDBA_re-assembly_contigs.fa_assembly.RAST.CDS.602 | -
Acetyl-CoA:carbon-dioxide ligase (ADP-forming) | ATP + Acetyl-CoA + H2CO3 => ADP + Phosphate + H+ + Malonyl-CoA | cytosol | 6.4.1.2 | bin9_IDBA_re-assembly_contigs.fa_assembly.RAST.CDS.1013 or (bin9_IDBA_re-assembly_contigs.fa_assembly.RAST.CDS.1013 and bin9_IDBA_re-assembly_contigs.fa_assembly.RAST.CDS.908 and bin9_IDBA_re-assembly_contigs.fa_assembly.RAST.CDS.908_mRNA) | -
(3R)-3-Hydroxypalmitoyl-[acyl-carrier-protein] hydro-lyase | R-3-hydroxypalmitoyl-acyl-carrierprotein- <=> H2O + (2E)-Hexadecenoyl-[acp] | cytosol | 4.2.1.61, 2.3.1.85, 2.3.1.86 | bin9_IDBA_re-assembly_contigs.fa_assembly.RAST.CDS.1125 and bin9_IDBA_re-assembly_contigs.fa_assembly.RAST.CDS.1125_mRNA | -
Hexadecanoyl-[acyl-carrier protein:malonyl-CoA C-acyltransferase(decarboxylating, oxoacyl- and enoyl-reducing and thioester-hydrolysing) | NADPH + H+ + (2E)-Hexadecenoyl-[acp] => NADP + hexadecanoyl-acp | cytosol | 1.3.1.10, 2.3.1.85 | bin9_IDBA_re-assembly_contigs.fa_assembly.RAST.CDS.602 | -
(3R)-3-Hydroxybutanoyl-[acyl-carrier-protein] hydro-lyase | (R)-3-Hydroxydecanoyl-[acyl-carrier protein] <=> H2O + H+ + (2E)-Decenoyl-[acp] | cytosol | 4.2.1.60, 4.2.1.61, 2.3.1.85, 4.2.1.58, 2.3.1.86 | bin9_IDBA_re-assembly_contigs.fa_assembly.RAST.CDS.1125 and bin9_IDBA_re-assembly_contigs.fa_assembly.RAST.CDS.1125_mRNA | -
Decanoyl-[acyl-carrier protein]:malonyl-CoA C-acyltransferase(decarboxylating, oxoacyl- and enoyl-reducing and thioester-hydrolysing) | NADPH + 2 H+ + (2E)-Decenoyl-[acp] => NADP + Decanoyl-ACP | cytosol | 1.3.1.10, 2.3.1.85 | bin9_IDBA_re-assembly_contigs.fa_assembly.RAST.CDS.602 | -

Genes: bin9_IDBA_re-assembly_contigs.fa_assembly.RAST.CDS.602, bin9_IDBA_re-assembly_contigs.fa_assembly.RAST.CDS.1125, bin9_IDBA_re-assembly_contigs.fa_assembly.RAST.CDS.1125_mRNA, bin9_IDBA_re-assembly_contigs.fa_assembly.RAST.CDS.212, bin9_IDBA_re-assembly_contigs.fa_assembly.RAST.CDS.212_mRNA, bin9_IDBA_re-assembly_contigs.fa_assembly.RAST.CDS.403_mRNA, bin9_IDBA_re-assembly_contigs.fa_assembly.RAST.CDS.403, bin9_IDBA_re-assembly_contigs.fa_assembly.RAST.CDS.1570_mRNA, bin9_IDBA_re-assembly_contigs.fa_assembly.RAST.CDS.1570, bin9_IDBA_re-assembly_contigs.fa_assembly.RAST.CDS.213_mRNA, bin9_IDBA_re-assembly_contigs.fa_assembly.RAST.CDS.213, bin9_IDBA_re-assembly_contigs.fa_assembly.RAST.CDS.1013, bin9_IDBA_re-assembly_contigs.fa_assembly.RAST.CDS.908, bin9_IDBA_re-assembly_contigs.fa_assembly.RAST.CDS.908_mRNA

Subsystem: Fatty acid biosynthesis